Biosynthesis of ansamycins in Mycobacterium genavense ATCC 51234
Subsystem of 1408452.3 (emmamglass/ProbioticsAndWomensHealth), a genome-scale metabolic model of Mycobacterium genavense ATCC 51234. It holds 3 reactions and 10 genes.
The model file names no subsystems; reactions are grouped by the subsystem or pathway that their identifiers have in BiGG, VMH, KEGG or MetaCyc, so a group may be only a fragment of its pathway.
Identifiers like apre:CNX65_16235 are KEGG genes, often of other species, which seem to stand in for this genome's matching genes.

1. R09854
   Isobutyryl-CoA + N-desmethyl-4,5-desepoxy-maytansinol <=> N-demethyl--4,5-desepoxy-ansamitocin P-3 + CoA  (cytosol)
   Genes: apre:CNX65_16235 or ami:Amir_3191

2. 1-deoxy-1-imino-D-erythrose 4-phosphate synthase, EC 2.2.1.1
   Aminofructose 6-phosphate + ribose-5-phosphate <=> Iminoerythrose 4-phosphate + Sedoheptulose7-phosphate  (cytosol)
   Genes: apv:Apar_0129 or mshg:MSG_02123 or rfa:A3L23_04943 or mchi:AN480_28550 or mcht:MCHIJ_47280 or paut:Pdca_16190

3. S-adenosyl-L-methionine:N-demethylansamitocin-P-3 N-methyltransferase, EC 2.1.1.-
   N-demethyl-AP-3 + S-Adenosyl-L-methionine <=> C15003P3 + S-Adenosyl-homocysteine + H+  (cytosol)
   Genes: apre:CNX65_16190 or ami:Amir_3182

Genes: apre:CNX65_16235, ami:Amir_3191, apv:Apar_0129, mshg:MSG_02123, rfa:A3L23_04943, mchi:AN480_28550, mcht:MCHIJ_47280, paut:Pdca_16190, apre:CNX65_16190, ami:Amir_3182